# Taurine and hypotaurine metabolism - Aeromonas sp. ASNIH3
KEGG pathway aea00430
Organism: Aeromonas sp. ASNIH3 (Prokaryotes > Bacteria > other Gammaproteobacteria > Aeromonas)
Genes are placed on KEGG's reference pathway by orthology. The organism may not use every step.
Class: Metabolism > Metabolism of other amino acids

Phosphate acetyltransferase-acetate kinase pathway, acetyl-CoA => acetate (module M00579, complete in this genome):
(1) Acetyl-CoA <=> Acetyl phosphate. Acetyl-CoA + Orthophosphate <=> CoA + Acetyl phosphate (R00230, EC 2.3.1.8). Catalysed by phosphate acetyltransferase: C2U39_18010.
(2) Acetyl phosphate <=> Acetate. ATP + Acetate <=> ADP + Acetyl phosphate (R00315, EC 2.7.2.1). Catalysed by acetate kinase: C2U39_04315, C2U39_18005.

Further reactions:
  L-Cysteate => Taurine. L-Cysteate <=> Taurine + CO2 (R01682, EC 4.1.1.15). Catalysed by glutamate decarboxylase: C2U39_04260.
  L-Glutamate => 2-Oxoglutarate. L-Glutamate + NAD+ + H2O <=> 2-Oxoglutarate + Ammonia + NADH + H+ (R00243, EC 1.4.1.2). Catalysed by glutamate dehydrogenase: C2U39_11055.
  Taurine => 5-L-Glutamyl-taurine. (5-L-Glutamyl)-peptide + Taurine <=> Peptide + 5-L-Glutamyl-taurine (R01687, EC 2.3.2.2). Catalysed by gamma-glutamyltranspeptidase / glutathione hydrolase: ggt (C2U39_15800).
  Taurine => Aminoacetaldehyde + Sulfite. Taurine + 2-Oxoglutarate + Oxygen <=> Sulfite + Aminoacetaldehyde + Succinate + CO2 (R05320, EC 1.14.11.17). Catalysed by taurine dioxygenase: C2U39_14750.
  L-Alanine <=> Pyruvate. L-Alanine + NAD+ + H2O <=> Pyruvate + Ammonia + NADH + H+ (R00396, EC 1.4.1.1). Catalysed by alanine dehydrogenase: ald (C2U39_09490).
  3-Sulfino-L-alanine => Hypotaurine. 3-Sulfino-L-alanine <=> Hypotaurine + CO2 (R02466, EC 4.1.1.15). Catalysed by glutamate decarboxylase: C2U39_04260.

Modules complete in this genome:
  Phosphate acetyltransferase-acetate kinase pathway, acetyl-CoA => acetate (M00579)
